Valine, Leucine, and Isoleucine Metabolism in an organism or community that the file does not name
Subsystem of iECO103_1326 (pascalaldo/bigg_models_data), a genome-scale metabolic model of an organism or community that the file does not name. It holds 16 reactions and 15 genes.

- (R)-2,3-Dihydroxy-3-methylbutanoate -> H2O + 3-Methyl-2-oxobutanoate in the cytosol. dihydroxy-acid dehydratase (2,3-dihydroxy-3-methylbutanoate) (EC 4.2.1.9), encoded by ECO103_4393.
- Acetyl-CoA + H2O + 3-Methyl-2-oxobutanoate -> 3-Carboxy-3-hydroxy-4-methylpentanoate + H+ + CoA in the cytosol. 2-isopropylmalate synthase (EC 2.3.3.13), encoded by ECO103_0076.
- 2-Isopropylmaleate + H2O <-> 3-Carboxy-3-hydroxy-4-methylpentanoate in the cytosol. 2-isopropylmalate hydratase (EC 4.2.1.33), encoded by ECO103_0073 and ECO103_0074.
- L-Valine + 2-Oxoglutarate <-> L-Glutamate + 3-Methyl-2-oxobutanoate in the cytosol. valine transaminase (EC 2.6.1.42, 2.6.1.6), encoded by ECO103_4394.
- 3-Methyl-2-oxobutanoate + L-Alanine <-> L-Valine + Pyruvate in the cytosol. Valine-pyruvate aminotransferase (EC 2.6.1.66), encoded by ECO103_4662.
- H+ + 2-Oxobutanoate + Pyruvate -> (S)-2-Aceto-2-hydroxybutanoate + CO2 in the cytosol. 2-aceto-2-hydroxybutanoate synthase (EC 2.2.1.6), encoded by (ilvN and ECO103_4487) or (ECO103_0079 and ECO103_0080).
- H+ + (S)-2-Aceto-2-hydroxybutanoate + NADPH <-> (R)-2,3-Dihydroxy-3-methylpentanoate + NADP+ in the cytosol. ketol-acid reductoisomerase (2-Acetolactate) (EC 1.1.1.86), encoded by ECO103_4390.
- (R)-2,3-Dihydroxy-3-methylpentanoate -> H2O + (S)-3-Methyl-2-oxopentanoate in the cytosol. Dihydroxy-acid dehydratase (2,3-dihydroxy-3-methylpentanoate) (EC 4.2.1.9), encoded by ECO103_4393.
- L-Isoleucine + 2-Oxoglutarate <-> L-Glutamate + (S)-3-Methyl-2-oxopentanoate in the cytosol. isoleucine transaminase (EC 2.6.1.42), encoded by ECO103_4394.
- 4-Methyl-2-oxopentanoate + L-Glutamate -> 2-Oxoglutarate + L-Leucine in the cytosol. leucine transaminase (irreversible) (EC 2.6.1.42, 2.6.1.6, 2.6.1.67), encoded by ECO103_4394 or ECO103_4803.
- H+ + 2 Pyruvate -> (S)-2-Acetolactate + CO2 in the cytosol. acetolactate synthase (EC 2.2.1.6), encoded by (ilvN and ECO103_4487) or (ECO103_0079 and ECO103_0080).
- NADP+ + (R)-2,3-Dihydroxy-3-methylbutanoate <-> (S)-2-Acetolactate + H+ + NADPH in the cytosol. ketol-acid reductoisomerase (2,3-dihydroxy-3-methylbutanoate) (EC 1.1.1.383, 1.1.1.86), encoded by ECO103_4390.
- NAD+ + 3-Carboxy-2-hydroxy-4-methylpentanoate -> 3-Carboxy-4-methyl-2-oxopentanoate + NADH + H+ in the cytosol. 3-isopropylmalate dehydrogenase (EC 1.1.1.85), encoded by ECO103_0075.
- 3-Carboxy-4-methyl-2-oxopentanoate + H+ -> CO2 + 4-Methyl-2-oxopentanoate in the cytosol. 2-Oxo-4-methyl-3-carboxypentanoate decarboxylation (EC 1.1.1.85), spontaneous (no gene).
- 3-Carboxy-2-hydroxy-4-methylpentanoate <-> H2O + 2-Isopropylmaleate in the cytosol. 3-isopropylmalate dehydratase (EC 4.2.1.33), encoded by ECO103_0073 and ECO103_0074.
- L-Threonine -> 2-Oxobutanoate + Ammonium in the cytosol. L-threonine deaminase (EC 4.3.1.19), encoded by ECO103_3864 or ECO103_4392.

Genes: ilvN, ECO103_4487, ECO103_0079, ECO103_0080, ECO103_4393, ECO103_4394, ECO103_0075, ECO103_0073, ECO103_0074, ECO103_0076, ECO103_4390, ECO103_4803, ECO103_3864, ECO103_4392, ECO103_4662